Energy Metabolism in Selenomonas ruminantium subsp lactilytica TAM6421
Subsystem of EMBL GEMs Selenomonas ruminantium subsp lactilytica TAM6421, a genome-scale metabolic model of Selenomonas ruminantium subsp lactilytica TAM6421. It holds 7 reactions and 10 genes.
The model file names no subsystems; reactions are grouped by the subsystem or pathway that their identifiers have in BiGG, VMH, KEGG or MetaCyc, so a group may be only a fragment of its pathway.

1. Quinon:iron(III) oxidoreductase
   2 Fe3+ [extracellular space] + Ubiquinol [cytosol] => 2 Fe2+ [extracellular space] + 2 H+ [extracellular space] + Ubiquinone [cytosol]

2. Flavodoxin : nadp reductase
   2 Flavodoxin reduced + H+ + NADH + 2 NADP+ <=> 2 Flavodoxin semi oxidized + NAD+ + 2 NADPH  (cytosol)

3. Hydrogenase (menaquinone8: 2 protons)
   2 H+ [cytosol] + H2 [cytosol] + Menaquinone 8 [cytosol] => Menaquinol 8 [cytosol] + 2 H+ [extracellular space]
   Genes: WP_014423440.1 and WP_014423441.1 and WP_014423442.1

4. NAD:FAD oxidoreductase
   FADH2 + 2 NAD+ + Ferredoxin (reduced form 4:2) <=> FAD + 2 NADH + Ferredoxin (oxidized form 4:2)  (cytosol)
   Genes: WP_014424839.1 and WP_014424840.1

5. NADH dehydrogenase
   3 H+ [cytosol] + NADH [cytosol] + Ubiquinone [cytosol] => NAD+ [cytosol] + 2 H+ [extracellular space] + Ubiquinol [cytosol]
   Genes: WP_014425761.1 or WP_041914828.1

6. Rubredoxin oxidoreductase
   NADH + 2 Rubredoxin oxidized => H+ + NAD+ + 2 Rubredoxin reduced  (cytosol)
   Genes: WP_014425048.1 and WP_014431040.1

7. Rubredoxin oxygen reductase
   4 H+ + O2 + 4 Rubredoxin reduced => 2 H2O + 4 Rubredoxin oxidized  (cytosol)
   Genes: WP_014424064.1 and WP_014425048.1